Reactions with no subsystem in an organism or community that the file does not name (part 84 of 113)
Subsystem of modelKMX_hLF (edkerk/pcSecYeastSpecies), a genome-scale metabolic model of an organism or community that the file does not name. It holds 17128 reactions and 738 genes.

- 1581 ATP + 3162 H2O + 1581 GTP + 40 Val-tRNA(Val) + 55 Ile-tRNA(Ile) + 82 Leu-tRNA(Leu) + 19 Trp-tRNA(Trp) + 19 Met-tRNA(Met) + 17 Cys-tRNA(Cys) + 21 His-tRNA(His) + 38 Tyr-tRNA(Tyr) + 42 Ala-tRNA(Ala) + 45 Asn-tRNA(Asn) + 24 Gln-tRNA(Gln) + 40 Gly-tRNA(Gly) + 56 Lys-tRNA(Lys) + 37 Phe-tRNA(Phe) + 32 Pro-tRNA(Pro) + 64 Ser-tRNA(Ser) + 39 Thr-tRNA(Thr) + 45 Asp-tRNA(Asp) + 36 s_0428 + 39 s_0748 => 3162 H+ + 1581 ADP + 3162 phosphate + 1581 GDP + 40 tRNA(Val), cytoplasmic + 55 tRNA(Ile), cytoplasmic + 82 tRNA(Leu), cytoplasmic + 19 tRNA(Trp), cytoplasmic + 19 tRNA(Met), cytoplasmic + 17 tRNA(Cys), cytoplasmic + 21 tRNA(His), cytoplasmic + 38 tRNA(Tyr), cytoplasmic + 42 tRNA(Ala), cytoplasmic + 45 tRNA(Asn), cytoplasmic + 24 tRNA(Gln), cytoplasmic + 40 tRNA(Gly), cytoplasmic + 56 tRNA(Lys), cytoplasmic + 37 tRNA(Phe), cytoplasmic + 32 tRNA(Pro), cytoplasmic + 64 tRNA(Ser), cytoplasmic + 39 tRNA(Thr), cytoplasmic + 45 tRNA(Asp), cytoplasmic + KLMA 40266 peptide + 36 s_1583 + 39 s_1591 in the cytoplasm. r_KLMA_40266_peptide_translation, no gene assigned.
- 953 ATP + 1906 H2O + 953 GTP + 21 Val-tRNA(Val) + 28 Ile-tRNA(Ile) + 43 Leu-tRNA(Leu) + 11 Trp-tRNA(Trp) + 14 Met-tRNA(Met) + 3 Cys-tRNA(Cys) + 6 His-tRNA(His) + 17 Tyr-tRNA(Tyr) + 19 Ala-tRNA(Ala) + 31 Asn-tRNA(Asn) + 20 Gln-tRNA(Gln) + 20 Gly-tRNA(Gly) + 36 Lys-tRNA(Lys) + 27 Phe-tRNA(Phe) + 30 Pro-tRNA(Pro) + 35 Ser-tRNA(Ser) + 27 Thr-tRNA(Thr) + 43 Asp-tRNA(Asp) + 21 s_0428 + 24 s_0748 => 1906 H+ + 953 ADP + 1906 phosphate + 953 GDP + 21 tRNA(Val), cytoplasmic + 28 tRNA(Ile), cytoplasmic + 43 tRNA(Leu), cytoplasmic + 11 tRNA(Trp), cytoplasmic + 14 tRNA(Met), cytoplasmic + 3 tRNA(Cys), cytoplasmic + 6 tRNA(His), cytoplasmic + 17 tRNA(Tyr), cytoplasmic + 19 tRNA(Ala), cytoplasmic + 31 tRNA(Asn), cytoplasmic + 20 tRNA(Gln), cytoplasmic + 20 tRNA(Gly), cytoplasmic + 36 tRNA(Lys), cytoplasmic + 27 tRNA(Phe), cytoplasmic + 30 tRNA(Pro), cytoplasmic + 35 tRNA(Ser), cytoplasmic + 27 tRNA(Thr), cytoplasmic + 43 tRNA(Asp), cytoplasmic + KLMA 40267 peptide + 21 s_1583 + 24 s_1591 in the cytoplasm. r_KLMA_40267_peptide_translation, no gene assigned.
- 435 ATP + 870 H2O + 435 GTP + 15 Val-tRNA(Val) + 14 Ile-tRNA(Ile) + 20 Leu-tRNA(Leu) + 5 Trp-tRNA(Trp) + 5 Met-tRNA(Met) + 3 Cys-tRNA(Cys) + 7 His-tRNA(His) + 7 Tyr-tRNA(Tyr) + 14 Ala-tRNA(Ala) + 11 Asn-tRNA(Asn) + 7 Gln-tRNA(Gln) + 10 Gly-tRNA(Gly) + 17 Lys-tRNA(Lys) + 8 Phe-tRNA(Phe) + 11 Pro-tRNA(Pro) + 13 Ser-tRNA(Ser) + 11 Thr-tRNA(Thr) + 19 Asp-tRNA(Asp) + 6 s_0428 + 14 s_0748 => 870 H+ + 435 ADP + 870 phosphate + 435 GDP + 15 tRNA(Val), cytoplasmic + 14 tRNA(Ile), cytoplasmic + 20 tRNA(Leu), cytoplasmic + 5 tRNA(Trp), cytoplasmic + 5 tRNA(Met), cytoplasmic + 3 tRNA(Cys), cytoplasmic + 7 tRNA(His), cytoplasmic + 7 tRNA(Tyr), cytoplasmic + 14 tRNA(Ala), cytoplasmic + 11 tRNA(Asn), cytoplasmic + 7 tRNA(Gln), cytoplasmic + 10 tRNA(Gly), cytoplasmic + 17 tRNA(Lys), cytoplasmic + 8 tRNA(Phe), cytoplasmic + 11 tRNA(Pro), cytoplasmic + 13 tRNA(Ser), cytoplasmic + 11 tRNA(Thr), cytoplasmic + 19 tRNA(Asp), cytoplasmic + KLMA 40268 peptide + 6 s_1583 + 14 s_1591 in the cytoplasm. r_KLMA_40268_peptide_translation, no gene assigned.
- 601 ATP + 1202 H2O + 601 GTP + 21 Val-tRNA(Val) + 19 Ile-tRNA(Ile) + 33 Leu-tRNA(Leu) + 4 Trp-tRNA(Trp) + 7 Met-tRNA(Met) + 6 Cys-tRNA(Cys) + 6 His-tRNA(His) + 13 Tyr-tRNA(Tyr) + 18 Ala-tRNA(Ala) + 6 Asn-tRNA(Asn) + 10 Gln-tRNA(Gln) + 17 Gly-tRNA(Gly) + 18 Lys-tRNA(Lys) + 11 Phe-tRNA(Phe) + 10 Pro-tRNA(Pro) + 17 Ser-tRNA(Ser) + 18 Thr-tRNA(Thr) + 18 Asp-tRNA(Asp) + 14 s_0428 + 34 s_0748 => 1202 H+ + 601 ADP + 1202 phosphate + 601 GDP + 21 tRNA(Val), cytoplasmic + 19 tRNA(Ile), cytoplasmic + 33 tRNA(Leu), cytoplasmic + 4 tRNA(Trp), cytoplasmic + 7 tRNA(Met), cytoplasmic + 6 tRNA(Cys), cytoplasmic + 6 tRNA(His), cytoplasmic + 13 tRNA(Tyr), cytoplasmic + 18 tRNA(Ala), cytoplasmic + 6 tRNA(Asn), cytoplasmic + 10 tRNA(Gln), cytoplasmic + 17 tRNA(Gly), cytoplasmic + 18 tRNA(Lys), cytoplasmic + 11 tRNA(Phe), cytoplasmic + 10 tRNA(Pro), cytoplasmic + 17 tRNA(Ser), cytoplasmic + 18 tRNA(Thr), cytoplasmic + 18 tRNA(Asp), cytoplasmic + KLMA 40290 peptide + 14 s_1583 + 34 s_1591 in the cytoplasm. r_KLMA_40290_peptide_translation, no gene assigned.
- 355 ATP + 710 H2O + 355 GTP + 13 Val-tRNA(Val) + 11 Ile-tRNA(Ile) + 16 Leu-tRNA(Leu) + 3 Trp-tRNA(Trp) + 2 Met-tRNA(Met) + 7 Cys-tRNA(Cys) + 5 His-tRNA(His) + 6 Tyr-tRNA(Tyr) + 13 Ala-tRNA(Ala) + 8 Asn-tRNA(Asn) + 10 Gln-tRNA(Gln) + 13 Gly-tRNA(Gly) + 11 Lys-tRNA(Lys) + 7 Phe-tRNA(Phe) + 4 Pro-tRNA(Pro) + 10 Ser-tRNA(Ser) + 12 Thr-tRNA(Thr) + 11 Asp-tRNA(Asp) + s_0428 + 14 s_0748 => 710 H+ + 355 ADP + 710 phosphate + 355 GDP + 13 tRNA(Val), cytoplasmic + 11 tRNA(Ile), cytoplasmic + 16 tRNA(Leu), cytoplasmic + 3 tRNA(Trp), cytoplasmic + 2 tRNA(Met), cytoplasmic + 7 tRNA(Cys), cytoplasmic + 5 tRNA(His), cytoplasmic + 6 tRNA(Tyr), cytoplasmic + 13 tRNA(Ala), cytoplasmic + 8 tRNA(Asn), cytoplasmic + 10 tRNA(Gln), cytoplasmic + 13 tRNA(Gly), cytoplasmic + 11 tRNA(Lys), cytoplasmic + 7 tRNA(Phe), cytoplasmic + 4 tRNA(Pro), cytoplasmic + 10 tRNA(Ser), cytoplasmic + 12 tRNA(Thr), cytoplasmic + 11 tRNA(Asp), cytoplasmic + KLMA 40301 peptide + s_1583 + 14 s_1591 in the cytoplasm. r_KLMA_40301_peptide_translation, no gene assigned.
- 439 ATP + 878 H2O + 439 GTP + 18 Val-tRNA(Val) + 9 Ile-tRNA(Ile) + 30 Leu-tRNA(Leu) + Trp-tRNA(Trp) + 5 Met-tRNA(Met) + 2 Cys-tRNA(Cys) + 6 His-tRNA(His) + 7 Tyr-tRNA(Tyr) + 11 Ala-tRNA(Ala) + 9 Asn-tRNA(Asn) + 9 Gln-tRNA(Gln) + 8 Gly-tRNA(Gly) + 16 Lys-tRNA(Lys) + 8 Phe-tRNA(Phe) + 9 Pro-tRNA(Pro) + 30 Ser-tRNA(Ser) + 9 Thr-tRNA(Thr) + 11 Asp-tRNA(Asp) + 11 s_0428 + 10 s_0748 => 878 H+ + 439 ADP + 878 phosphate + 439 GDP + 18 tRNA(Val), cytoplasmic + 9 tRNA(Ile), cytoplasmic + 30 tRNA(Leu), cytoplasmic + tRNA(Trp), cytoplasmic + 5 tRNA(Met), cytoplasmic + 2 tRNA(Cys), cytoplasmic + 6 tRNA(His), cytoplasmic + 7 tRNA(Tyr), cytoplasmic + 11 tRNA(Ala), cytoplasmic + 9 tRNA(Asn), cytoplasmic + 9 tRNA(Gln), cytoplasmic + 8 tRNA(Gly), cytoplasmic + 16 tRNA(Lys), cytoplasmic + 8 tRNA(Phe), cytoplasmic + 9 tRNA(Pro), cytoplasmic + 30 tRNA(Ser), cytoplasmic + 9 tRNA(Thr), cytoplasmic + 11 tRNA(Asp), cytoplasmic + KLMA 40309 peptide + 11 s_1583 + 10 s_1591 in the cytoplasm. r_KLMA_40309_peptide_translation, no gene assigned.
- 675 ATP + 1350 H2O + 675 GTP + 23 Val-tRNA(Val) + 19 Ile-tRNA(Ile) + 35 Leu-tRNA(Leu) + 3 Trp-tRNA(Trp) + 7 Met-tRNA(Met) + 8 Cys-tRNA(Cys) + 5 His-tRNA(His) + 18 Tyr-tRNA(Tyr) + 19 Ala-tRNA(Ala) + 17 Asn-tRNA(Asn) + 12 Gln-tRNA(Gln) + 28 Gly-tRNA(Gly) + 18 Lys-tRNA(Lys) + 10 Phe-tRNA(Phe) + 13 Pro-tRNA(Pro) + 22 Ser-tRNA(Ser) + 14 Thr-tRNA(Thr) + 19 Asp-tRNA(Asp) + 18 s_0428 + 29 s_0748 => 1350 H+ + 675 ADP + 1350 phosphate + 675 GDP + 23 tRNA(Val), cytoplasmic + 19 tRNA(Ile), cytoplasmic + 35 tRNA(Leu), cytoplasmic + 3 tRNA(Trp), cytoplasmic + 7 tRNA(Met), cytoplasmic + 8 tRNA(Cys), cytoplasmic + 5 tRNA(His), cytoplasmic + 18 tRNA(Tyr), cytoplasmic + 19 tRNA(Ala), cytoplasmic + 17 tRNA(Asn), cytoplasmic + 12 tRNA(Gln), cytoplasmic + 28 tRNA(Gly), cytoplasmic + 18 tRNA(Lys), cytoplasmic + 10 tRNA(Phe), cytoplasmic + 13 tRNA(Pro), cytoplasmic + 22 tRNA(Ser), cytoplasmic + 14 tRNA(Thr), cytoplasmic + 19 tRNA(Asp), cytoplasmic + KLMA 40310 peptide + 18 s_1583 + 29 s_1591 in the cytoplasm. r_KLMA_40310_peptide_translation, no gene assigned.
- 1695 ATP + 3390 H2O + 1695 GTP + 49 Val-tRNA(Val) + 50 Ile-tRNA(Ile) + 99 Leu-tRNA(Leu) + 27 Trp-tRNA(Trp) + 26 Met-tRNA(Met) + 11 Cys-tRNA(Cys) + 22 His-tRNA(His) + 39 Tyr-tRNA(Tyr) + 40 Ala-tRNA(Ala) + 39 Asn-tRNA(Asn) + 39 Gln-tRNA(Gln) + 27 Gly-tRNA(Gly) + 55 Lys-tRNA(Lys) + 60 Phe-tRNA(Phe) + 28 Pro-tRNA(Pro) + 66 Ser-tRNA(Ser) + 36 Thr-tRNA(Thr) + 43 Asp-tRNA(Asp) + 45 s_0428 + 46 s_0748 => 3390 H+ + 1695 ADP + 3390 phosphate + 1695 GDP + 49 tRNA(Val), cytoplasmic + 50 tRNA(Ile), cytoplasmic + 99 tRNA(Leu), cytoplasmic + 27 tRNA(Trp), cytoplasmic + 26 tRNA(Met), cytoplasmic + 11 tRNA(Cys), cytoplasmic + 22 tRNA(His), cytoplasmic + 39 tRNA(Tyr), cytoplasmic + 40 tRNA(Ala), cytoplasmic + 39 tRNA(Asn), cytoplasmic + 39 tRNA(Gln), cytoplasmic + 27 tRNA(Gly), cytoplasmic + 55 tRNA(Lys), cytoplasmic + 60 tRNA(Phe), cytoplasmic + 28 tRNA(Pro), cytoplasmic + 66 tRNA(Ser), cytoplasmic + 36 tRNA(Thr), cytoplasmic + 43 tRNA(Asp), cytoplasmic + KLMA 40337 peptide + 45 s_1583 + 46 s_1591 in the cytoplasm. r_KLMA_40337_peptide_translation, no gene assigned.
- 597 ATP + 1194 H2O + 597 GTP + 27 Val-tRNA(Val) + 24 Ile-tRNA(Ile) + 27 Leu-tRNA(Leu) + Trp-tRNA(Trp) + 10 Met-tRNA(Met) + 5 Cys-tRNA(Cys) + 3 His-tRNA(His) + 6 Tyr-tRNA(Tyr) + 22 Ala-tRNA(Ala) + 7 Asn-tRNA(Asn) + 8 Gln-tRNA(Gln) + 21 Gly-tRNA(Gly) + 24 Lys-tRNA(Lys) + 8 Phe-tRNA(Phe) + 12 Pro-tRNA(Pro) + 25 Ser-tRNA(Ser) + 16 Thr-tRNA(Thr) + 19 Asp-tRNA(Asp) + 13 s_0428 + 20 s_0748 => 1194 H+ + 597 ADP + 1194 phosphate + 597 GDP + 27 tRNA(Val), cytoplasmic + 24 tRNA(Ile), cytoplasmic + 27 tRNA(Leu), cytoplasmic + tRNA(Trp), cytoplasmic + 10 tRNA(Met), cytoplasmic + 5 tRNA(Cys), cytoplasmic + 3 tRNA(His), cytoplasmic + 6 tRNA(Tyr), cytoplasmic + 22 tRNA(Ala), cytoplasmic + 7 tRNA(Asn), cytoplasmic + 8 tRNA(Gln), cytoplasmic + 21 tRNA(Gly), cytoplasmic + 24 tRNA(Lys), cytoplasmic + 8 tRNA(Phe), cytoplasmic + 12 tRNA(Pro), cytoplasmic + 25 tRNA(Ser), cytoplasmic + 16 tRNA(Thr), cytoplasmic + 19 tRNA(Asp), cytoplasmic + KLMA 40338 peptide + 13 s_1583 + 20 s_1591 in the cytoplasm. r_KLMA_40338_peptide_translation, no gene assigned.
- 1047 ATP + 2094 H2O + 1047 GTP + 46 Val-tRNA(Val) + 43 Ile-tRNA(Ile) + 49 Leu-tRNA(Leu) + 2 Trp-tRNA(Trp) + 14 Met-tRNA(Met) + 7 Cys-tRNA(Cys) + 9 His-tRNA(His) + 15 Tyr-tRNA(Tyr) + 42 Ala-tRNA(Ala) + 27 Asn-tRNA(Asn) + 19 Gln-tRNA(Gln) + 27 Gly-tRNA(Gly) + 37 Lys-tRNA(Lys) + 16 Phe-tRNA(Phe) + 18 Pro-tRNA(Pro) + 38 Ser-tRNA(Ser) + 35 Thr-tRNA(Thr) + 28 Asp-tRNA(Asp) + 15 s_0428 + 36 s_0748 => 2094 H+ + 1047 ADP + 2094 phosphate + 1047 GDP + 46 tRNA(Val), cytoplasmic + 43 tRNA(Ile), cytoplasmic + 49 tRNA(Leu), cytoplasmic + 2 tRNA(Trp), cytoplasmic + 14 tRNA(Met), cytoplasmic + 7 tRNA(Cys), cytoplasmic + 9 tRNA(His), cytoplasmic + 15 tRNA(Tyr), cytoplasmic + 42 tRNA(Ala), cytoplasmic + 27 tRNA(Asn), cytoplasmic + 19 tRNA(Gln), cytoplasmic + 27 tRNA(Gly), cytoplasmic + 37 tRNA(Lys), cytoplasmic + 16 tRNA(Phe), cytoplasmic + 18 tRNA(Pro), cytoplasmic + 38 tRNA(Ser), cytoplasmic + 35 tRNA(Thr), cytoplasmic + 28 tRNA(Asp), cytoplasmic + KLMA 40342 peptide + 15 s_1583 + 36 s_1591 in the cytoplasm. r_KLMA_40342_peptide_translation, no gene assigned.
- 565 ATP + 1130 H2O + 565 GTP + 22 Val-tRNA(Val) + 26 Ile-tRNA(Ile) + 23 Leu-tRNA(Leu) + Trp-tRNA(Trp) + 10 Met-tRNA(Met) + 4 Cys-tRNA(Cys) + 4 His-tRNA(His) + 10 Tyr-tRNA(Tyr) + 18 Ala-tRNA(Ala) + 11 Asn-tRNA(Asn) + 13 Gln-tRNA(Gln) + 23 Gly-tRNA(Gly) + 28 Lys-tRNA(Lys) + 14 Phe-tRNA(Phe) + 15 Pro-tRNA(Pro) + 15 Ser-tRNA(Ser) + 14 Thr-tRNA(Thr) + 14 Asp-tRNA(Asp) + 4 s_0428 + 13 s_0748 => 1130 H+ + 565 ADP + 1130 phosphate + 565 GDP + 22 tRNA(Val), cytoplasmic + 26 tRNA(Ile), cytoplasmic + 23 tRNA(Leu), cytoplasmic + tRNA(Trp), cytoplasmic + 10 tRNA(Met), cytoplasmic + 4 tRNA(Cys), cytoplasmic + 4 tRNA(His), cytoplasmic + 10 tRNA(Tyr), cytoplasmic + 18 tRNA(Ala), cytoplasmic + 11 tRNA(Asn), cytoplasmic + 13 tRNA(Gln), cytoplasmic + 23 tRNA(Gly), cytoplasmic + 28 tRNA(Lys), cytoplasmic + 14 tRNA(Phe), cytoplasmic + 15 tRNA(Pro), cytoplasmic + 15 tRNA(Ser), cytoplasmic + 14 tRNA(Thr), cytoplasmic + 14 tRNA(Asp), cytoplasmic + KLMA 40343 peptide + 4 s_1583 + 13 s_1591 in the cytoplasm. r_KLMA_40343_peptide_translation, no gene assigned.
- 957 ATP + 1914 H2O + 957 GTP + 32 Val-tRNA(Val) + 30 Ile-tRNA(Ile) + 47 Leu-tRNA(Leu) + 8 Trp-tRNA(Trp) + 11 Met-tRNA(Met) + 11 Cys-tRNA(Cys) + 9 His-tRNA(His) + 15 Tyr-tRNA(Tyr) + 22 Ala-tRNA(Ala) + 31 Asn-tRNA(Asn) + 16 Gln-tRNA(Gln) + 22 Gly-tRNA(Gly) + 46 Lys-tRNA(Lys) + 20 Phe-tRNA(Phe) + 18 Pro-tRNA(Pro) + 26 Ser-tRNA(Ser) + 27 Thr-tRNA(Thr) + 42 Asp-tRNA(Asp) + 19 s_0428 + 26 s_0748 => 1914 H+ + 957 ADP + 1914 phosphate + 957 GDP + 32 tRNA(Val), cytoplasmic + 30 tRNA(Ile), cytoplasmic + 47 tRNA(Leu), cytoplasmic + 8 tRNA(Trp), cytoplasmic + 11 tRNA(Met), cytoplasmic + 11 tRNA(Cys), cytoplasmic + 9 tRNA(His), cytoplasmic + 15 tRNA(Tyr), cytoplasmic + 22 tRNA(Ala), cytoplasmic + 31 tRNA(Asn), cytoplasmic + 16 tRNA(Gln), cytoplasmic + 22 tRNA(Gly), cytoplasmic + 46 tRNA(Lys), cytoplasmic + 20 tRNA(Phe), cytoplasmic + 18 tRNA(Pro), cytoplasmic + 26 tRNA(Ser), cytoplasmic + 27 tRNA(Thr), cytoplasmic + 42 tRNA(Asp), cytoplasmic + KLMA 40344 peptide + 19 s_1583 + 26 s_1591 in the cytoplasm. r_KLMA_40344_peptide_translation, no gene assigned.
- 801 ATP + 1602 H2O + 801 GTP + 23 Val-tRNA(Val) + 27 Ile-tRNA(Ile) + 34 Leu-tRNA(Leu) + 8 Trp-tRNA(Trp) + 15 Met-tRNA(Met) + 4 Cys-tRNA(Cys) + 14 His-tRNA(His) + 14 Tyr-tRNA(Tyr) + 27 Ala-tRNA(Ala) + 24 Asn-tRNA(Asn) + 13 Gln-tRNA(Gln) + 29 Gly-tRNA(Gly) + 14 Lys-tRNA(Lys) + 15 Phe-tRNA(Phe) + 24 Pro-tRNA(Pro) + 29 Ser-tRNA(Ser) + 20 Thr-tRNA(Thr) + 28 Asp-tRNA(Asp) + 16 s_0428 + 22 s_0748 => 1602 H+ + 801 ADP + 1602 phosphate + 801 GDP + 23 tRNA(Val), cytoplasmic + 27 tRNA(Ile), cytoplasmic + 34 tRNA(Leu), cytoplasmic + 8 tRNA(Trp), cytoplasmic + 15 tRNA(Met), cytoplasmic + 4 tRNA(Cys), cytoplasmic + 14 tRNA(His), cytoplasmic + 14 tRNA(Tyr), cytoplasmic + 27 tRNA(Ala), cytoplasmic + 24 tRNA(Asn), cytoplasmic + 13 tRNA(Gln), cytoplasmic + 29 tRNA(Gly), cytoplasmic + 14 tRNA(Lys), cytoplasmic + 15 tRNA(Phe), cytoplasmic + 24 tRNA(Pro), cytoplasmic + 29 tRNA(Ser), cytoplasmic + 20 tRNA(Thr), cytoplasmic + 28 tRNA(Asp), cytoplasmic + KLMA 40359 peptide + 16 s_1583 + 22 s_1591 in the cytoplasm. r_KLMA_40359_peptide_translation, no gene assigned.
- 885 ATP + 1770 H2O + 885 GTP + 29 Val-tRNA(Val) + 46 Ile-tRNA(Ile) + 46 Leu-tRNA(Leu) + 6 Trp-tRNA(Trp) + 11 Met-tRNA(Met) + 8 Cys-tRNA(Cys) + 5 His-tRNA(His) + 19 Tyr-tRNA(Tyr) + 27 Ala-tRNA(Ala) + 15 Asn-tRNA(Asn) + 12 Gln-tRNA(Gln) + 30 Gly-tRNA(Gly) + 18 Lys-tRNA(Lys) + 28 Phe-tRNA(Phe) + 13 Pro-tRNA(Pro) + 56 Ser-tRNA(Ser) + 17 Thr-tRNA(Thr) + 12 Asp-tRNA(Asp) + 16 s_0428 + 28 s_0748 => 1770 H+ + 885 ADP + 1770 phosphate + 885 GDP + 29 tRNA(Val), cytoplasmic + 46 tRNA(Ile), cytoplasmic + 46 tRNA(Leu), cytoplasmic + 6 tRNA(Trp), cytoplasmic + 11 tRNA(Met), cytoplasmic + 8 tRNA(Cys), cytoplasmic + 5 tRNA(His), cytoplasmic + 19 tRNA(Tyr), cytoplasmic + 27 tRNA(Ala), cytoplasmic + 15 tRNA(Asn), cytoplasmic + 12 tRNA(Gln), cytoplasmic + 30 tRNA(Gly), cytoplasmic + 18 tRNA(Lys), cytoplasmic + 28 tRNA(Phe), cytoplasmic + 13 tRNA(Pro), cytoplasmic + 56 tRNA(Ser), cytoplasmic + 17 tRNA(Thr), cytoplasmic + 12 tRNA(Asp), cytoplasmic + KLMA 40361 peptide + 16 s_1583 + 28 s_1591 in the cytoplasm. r_KLMA_40361_peptide_translation, no gene assigned.
- 3665 ATP + 7330 H2O + 3665 GTP + 143 Val-tRNA(Val) + 118 Ile-tRNA(Ile) + 154 Leu-tRNA(Leu) + 23 Trp-tRNA(Trp) + 26 Met-tRNA(Met) + 26 Cys-tRNA(Cys) + 25 His-tRNA(His) + 68 Tyr-tRNA(Tyr) + 137 Ala-tRNA(Ala) + 74 Asn-tRNA(Asn) + 46 Gln-tRNA(Gln) + 149 Gly-tRNA(Gly) + 131 Lys-tRNA(Lys) + 77 Phe-tRNA(Phe) + 99 Pro-tRNA(Pro) + 114 Ser-tRNA(Ser) + 99 Thr-tRNA(Thr) + 109 Asp-tRNA(Asp) + 76 s_0428 + 138 s_0748 => 7330 H+ + 3665 ADP + 7330 phosphate + 3665 GDP + 143 tRNA(Val), cytoplasmic + 118 tRNA(Ile), cytoplasmic + 154 tRNA(Leu), cytoplasmic + 23 tRNA(Trp), cytoplasmic + 26 tRNA(Met), cytoplasmic + 26 tRNA(Cys), cytoplasmic + 25 tRNA(His), cytoplasmic + 68 tRNA(Tyr), cytoplasmic + 137 tRNA(Ala), cytoplasmic + 74 tRNA(Asn), cytoplasmic + 46 tRNA(Gln), cytoplasmic + 149 tRNA(Gly), cytoplasmic + 131 tRNA(Lys), cytoplasmic + 77 tRNA(Phe), cytoplasmic + 99 tRNA(Pro), cytoplasmic + 114 tRNA(Ser), cytoplasmic + 99 tRNA(Thr), cytoplasmic + 109 tRNA(Asp), cytoplasmic + KLMA 40362 peptide + 76 s_1583 + 138 s_1591 in the cytoplasm. r_KLMA_40362_peptide_translation, no gene assigned.
- 609 ATP + 1218 H2O + 609 GTP + 28 Val-tRNA(Val) + 15 Ile-tRNA(Ile) + 29 Leu-tRNA(Leu) + 6 Met-tRNA(Met) + 4 Cys-tRNA(Cys) + 3 His-tRNA(His) + 6 Tyr-tRNA(Tyr) + 17 Ala-tRNA(Ala) + 9 Asn-tRNA(Asn) + 15 Gln-tRNA(Gln) + 27 Gly-tRNA(Gly) + 29 Lys-tRNA(Lys) + 14 Phe-tRNA(Phe) + 15 Pro-tRNA(Pro) + 26 Ser-tRNA(Ser) + 11 Thr-tRNA(Thr) + 13 Asp-tRNA(Asp) + 16 s_0428 + 21 s_0748 => 1218 H+ + 609 ADP + 1218 phosphate + 609 GDP + 28 tRNA(Val), cytoplasmic + 15 tRNA(Ile), cytoplasmic + 29 tRNA(Leu), cytoplasmic + 6 tRNA(Met), cytoplasmic + 4 tRNA(Cys), cytoplasmic + 3 tRNA(His), cytoplasmic + 6 tRNA(Tyr), cytoplasmic + 17 tRNA(Ala), cytoplasmic + 9 tRNA(Asn), cytoplasmic + 15 tRNA(Gln), cytoplasmic + 27 tRNA(Gly), cytoplasmic + 29 tRNA(Lys), cytoplasmic + 14 tRNA(Phe), cytoplasmic + 15 tRNA(Pro), cytoplasmic + 26 tRNA(Ser), cytoplasmic + 11 tRNA(Thr), cytoplasmic + 13 tRNA(Asp), cytoplasmic + KLMA 40365 peptide + 16 s_1583 + 21 s_1591 in the cytoplasm. r_KLMA_40365_peptide_translation, no gene assigned.
- 747 ATP + 1494 H2O + 747 GTP + 24 Val-tRNA(Val) + 23 Ile-tRNA(Ile) + 33 Leu-tRNA(Leu) + 5 Trp-tRNA(Trp) + 5 Met-tRNA(Met) + 5 Cys-tRNA(Cys) + 7 His-tRNA(His) + 10 Tyr-tRNA(Tyr) + 33 Ala-tRNA(Ala) + 16 Asn-tRNA(Asn) + 9 Gln-tRNA(Gln) + 23 Gly-tRNA(Gly) + 28 Lys-tRNA(Lys) + 16 Phe-tRNA(Phe) + 24 Pro-tRNA(Pro) + 18 Ser-tRNA(Ser) + 25 Thr-tRNA(Thr) + 21 Asp-tRNA(Asp) + 23 s_0428 + 25 s_0748 => 1494 H+ + 747 ADP + 1494 phosphate + 747 GDP + 24 tRNA(Val), cytoplasmic + 23 tRNA(Ile), cytoplasmic + 33 tRNA(Leu), cytoplasmic + 5 tRNA(Trp), cytoplasmic + 5 tRNA(Met), cytoplasmic + 5 tRNA(Cys), cytoplasmic + 7 tRNA(His), cytoplasmic + 10 tRNA(Tyr), cytoplasmic + 33 tRNA(Ala), cytoplasmic + 16 tRNA(Asn), cytoplasmic + 9 tRNA(Gln), cytoplasmic + 23 tRNA(Gly), cytoplasmic + 28 tRNA(Lys), cytoplasmic + 16 tRNA(Phe), cytoplasmic + 24 tRNA(Pro), cytoplasmic + 18 tRNA(Ser), cytoplasmic + 25 tRNA(Thr), cytoplasmic + 21 tRNA(Asp), cytoplasmic + KLMA 40368 peptide + 23 s_1583 + 25 s_1591 in the cytoplasm. r_KLMA_40368_peptide_translation, no gene assigned.
- 1005 ATP + 2010 H2O + 1005 GTP + 29 Val-tRNA(Val) + 27 Ile-tRNA(Ile) + 51 Leu-tRNA(Leu) + 8 Trp-tRNA(Trp) + 7 Met-tRNA(Met) + 12 Cys-tRNA(Cys) + 15 His-tRNA(His) + 18 Tyr-tRNA(Tyr) + 33 Ala-tRNA(Ala) + 20 Asn-tRNA(Asn) + 18 Gln-tRNA(Gln) + 33 Gly-tRNA(Gly) + 33 Lys-tRNA(Lys) + 22 Phe-tRNA(Phe) + 22 Pro-tRNA(Pro) + 35 Ser-tRNA(Ser) + 27 Thr-tRNA(Thr) + 39 Asp-tRNA(Asp) + 21 s_0428 + 32 s_0748 => 2010 H+ + 1005 ADP + 2010 phosphate + 1005 GDP + 29 tRNA(Val), cytoplasmic + 27 tRNA(Ile), cytoplasmic + 51 tRNA(Leu), cytoplasmic + 8 tRNA(Trp), cytoplasmic + 7 tRNA(Met), cytoplasmic + 12 tRNA(Cys), cytoplasmic + 15 tRNA(His), cytoplasmic + 18 tRNA(Tyr), cytoplasmic + 33 tRNA(Ala), cytoplasmic + 20 tRNA(Asn), cytoplasmic + 18 tRNA(Gln), cytoplasmic + 33 tRNA(Gly), cytoplasmic + 33 tRNA(Lys), cytoplasmic + 22 tRNA(Phe), cytoplasmic + 22 tRNA(Pro), cytoplasmic + 35 tRNA(Ser), cytoplasmic + 27 tRNA(Thr), cytoplasmic + 39 tRNA(Asp), cytoplasmic + KLMA 40378 peptide + 21 s_1583 + 32 s_1591 in the cytoplasm. r_KLMA_40378_peptide_translation, no gene assigned.
- 725 ATP + 1450 H2O + 725 GTP + 24 Val-tRNA(Val) + 20 Ile-tRNA(Ile) + 25 Leu-tRNA(Leu) + 3 Trp-tRNA(Trp) + 9 Met-tRNA(Met) + 3 Cys-tRNA(Cys) + 11 His-tRNA(His) + 14 Tyr-tRNA(Tyr) + 37 Ala-tRNA(Ala) + 17 Asn-tRNA(Asn) + 6 Gln-tRNA(Gln) + 29 Gly-tRNA(Gly) + 28 Lys-tRNA(Lys) + 17 Phe-tRNA(Phe) + 17 Pro-tRNA(Pro) + 25 Ser-tRNA(Ser) + 19 Thr-tRNA(Thr) + 23 Asp-tRNA(Asp) + 11 s_0428 + 24 s_0748 => 1450 H+ + 725 ADP + 1450 phosphate + 725 GDP + 24 tRNA(Val), cytoplasmic + 20 tRNA(Ile), cytoplasmic + 25 tRNA(Leu), cytoplasmic + 3 tRNA(Trp), cytoplasmic + 9 tRNA(Met), cytoplasmic + 3 tRNA(Cys), cytoplasmic + 11 tRNA(His), cytoplasmic + 14 tRNA(Tyr), cytoplasmic + 37 tRNA(Ala), cytoplasmic + 17 tRNA(Asn), cytoplasmic + 6 tRNA(Gln), cytoplasmic + 29 tRNA(Gly), cytoplasmic + 28 tRNA(Lys), cytoplasmic + 17 tRNA(Phe), cytoplasmic + 17 tRNA(Pro), cytoplasmic + 25 tRNA(Ser), cytoplasmic + 19 tRNA(Thr), cytoplasmic + 23 tRNA(Asp), cytoplasmic + KLMA 40388 peptide + 11 s_1583 + 24 s_1591 in the cytoplasm. r_KLMA_40388_peptide_translation, no gene assigned.
- 751 ATP + 1502 H2O + 751 GTP + 28 Val-tRNA(Val) + 36 Ile-tRNA(Ile) + 40 Leu-tRNA(Leu) + 8 Met-tRNA(Met) + 4 Cys-tRNA(Cys) + 11 His-tRNA(His) + 14 Tyr-tRNA(Tyr) + 28 Ala-tRNA(Ala) + 27 Asn-tRNA(Asn) + 10 Gln-tRNA(Gln) + 30 Gly-tRNA(Gly) + 14 Lys-tRNA(Lys) + 7 Phe-tRNA(Phe) + 18 Pro-tRNA(Pro) + 32 Ser-tRNA(Ser) + 17 Thr-tRNA(Thr) + 23 Asp-tRNA(Asp) + 16 s_0428 + 12 s_0748 => 1502 H+ + 751 ADP + 1502 phosphate + 751 GDP + 28 tRNA(Val), cytoplasmic + 36 tRNA(Ile), cytoplasmic + 40 tRNA(Leu), cytoplasmic + 8 tRNA(Met), cytoplasmic + 4 tRNA(Cys), cytoplasmic + 11 tRNA(His), cytoplasmic + 14 tRNA(Tyr), cytoplasmic + 28 tRNA(Ala), cytoplasmic + 27 tRNA(Asn), cytoplasmic + 10 tRNA(Gln), cytoplasmic + 30 tRNA(Gly), cytoplasmic + 14 tRNA(Lys), cytoplasmic + 7 tRNA(Phe), cytoplasmic + 18 tRNA(Pro), cytoplasmic + 32 tRNA(Ser), cytoplasmic + 17 tRNA(Thr), cytoplasmic + 23 tRNA(Asp), cytoplasmic + KLMA 40391 peptide + 16 s_1583 + 12 s_1591 in the cytoplasm. r_KLMA_40391_peptide_translation, no gene assigned.
- 1031 ATP + 2062 H2O + 1031 GTP + 44 Val-tRNA(Val) + 37 Ile-tRNA(Ile) + 33 Leu-tRNA(Leu) + 6 Trp-tRNA(Trp) + 8 Met-tRNA(Met) + 9 Cys-tRNA(Cys) + 9 His-tRNA(His) + 17 Tyr-tRNA(Tyr) + 48 Ala-tRNA(Ala) + 23 Asn-tRNA(Asn) + 20 Gln-tRNA(Gln) + 44 Gly-tRNA(Gly) + 36 Lys-tRNA(Lys) + 23 Phe-tRNA(Phe) + 21 Pro-tRNA(Pro) + 26 Ser-tRNA(Ser) + 33 Thr-tRNA(Thr) + 28 Asp-tRNA(Asp) + 18 s_0428 + 32 s_0748 => 2062 H+ + 1031 ADP + 2062 phosphate + 1031 GDP + 44 tRNA(Val), cytoplasmic + 37 tRNA(Ile), cytoplasmic + 33 tRNA(Leu), cytoplasmic + 6 tRNA(Trp), cytoplasmic + 8 tRNA(Met), cytoplasmic + 9 tRNA(Cys), cytoplasmic + 9 tRNA(His), cytoplasmic + 17 tRNA(Tyr), cytoplasmic + 48 tRNA(Ala), cytoplasmic + 23 tRNA(Asn), cytoplasmic + 20 tRNA(Gln), cytoplasmic + 44 tRNA(Gly), cytoplasmic + 36 tRNA(Lys), cytoplasmic + 23 tRNA(Phe), cytoplasmic + 21 tRNA(Pro), cytoplasmic + 26 tRNA(Ser), cytoplasmic + 33 tRNA(Thr), cytoplasmic + 28 tRNA(Asp), cytoplasmic + KLMA 40404 peptide + 18 s_1583 + 32 s_1591 in the cytoplasm. r_KLMA_40404_peptide_translation, no gene assigned.
- 1681 ATP + 3362 H2O + 1681 GTP + 64 Val-tRNA(Val) + 51 Ile-tRNA(Ile) + 91 Leu-tRNA(Leu) + 15 Trp-tRNA(Trp) + 32 Met-tRNA(Met) + 11 Cys-tRNA(Cys) + 23 His-tRNA(His) + 30 Tyr-tRNA(Tyr) + 56 Ala-tRNA(Ala) + 32 Asn-tRNA(Asn) + 31 Gln-tRNA(Gln) + 50 Gly-tRNA(Gly) + 36 Lys-tRNA(Lys) + 49 Phe-tRNA(Phe) + 24 Pro-tRNA(Pro) + 72 Ser-tRNA(Ser) + 40 Thr-tRNA(Thr) + 44 Asp-tRNA(Asp) + 28 s_0428 + 61 s_0748 => 3362 H+ + 1681 ADP + 3362 phosphate + 1681 GDP + 64 tRNA(Val), cytoplasmic + 51 tRNA(Ile), cytoplasmic + 91 tRNA(Leu), cytoplasmic + 15 tRNA(Trp), cytoplasmic + 32 tRNA(Met), cytoplasmic + 11 tRNA(Cys), cytoplasmic + 23 tRNA(His), cytoplasmic + 30 tRNA(Tyr), cytoplasmic + 56 tRNA(Ala), cytoplasmic + 32 tRNA(Asn), cytoplasmic + 31 tRNA(Gln), cytoplasmic + 50 tRNA(Gly), cytoplasmic + 36 tRNA(Lys), cytoplasmic + 49 tRNA(Phe), cytoplasmic + 24 tRNA(Pro), cytoplasmic + 72 tRNA(Ser), cytoplasmic + 40 tRNA(Thr), cytoplasmic + 44 tRNA(Asp), cytoplasmic + KLMA 40417 peptide + 28 s_1583 + 61 s_1591 in the cytoplasm. r_KLMA_40417_peptide_translation, no gene assigned.
- 841 ATP + 1682 H2O + 841 GTP + 30 Val-tRNA(Val) + 31 Ile-tRNA(Ile) + 50 Leu-tRNA(Leu) + 3 Trp-tRNA(Trp) + 8 Met-tRNA(Met) + 9 Cys-tRNA(Cys) + 9 His-tRNA(His) + 10 Tyr-tRNA(Tyr) + 28 Ala-tRNA(Ala) + 17 Asn-tRNA(Asn) + 14 Gln-tRNA(Gln) + 34 Gly-tRNA(Gly) + 27 Lys-tRNA(Lys) + 19 Phe-tRNA(Phe) + 15 Pro-tRNA(Pro) + 38 Ser-tRNA(Ser) + 19 Thr-tRNA(Thr) + 19 Asp-tRNA(Asp) + 11 s_0428 + 29 s_0748 => 1682 H+ + 841 ADP + 1682 phosphate + 841 GDP + 30 tRNA(Val), cytoplasmic + 31 tRNA(Ile), cytoplasmic + 50 tRNA(Leu), cytoplasmic + 3 tRNA(Trp), cytoplasmic + 8 tRNA(Met), cytoplasmic + 9 tRNA(Cys), cytoplasmic + 9 tRNA(His), cytoplasmic + 10 tRNA(Tyr), cytoplasmic + 28 tRNA(Ala), cytoplasmic + 17 tRNA(Asn), cytoplasmic + 14 tRNA(Gln), cytoplasmic + 34 tRNA(Gly), cytoplasmic + 27 tRNA(Lys), cytoplasmic + 19 tRNA(Phe), cytoplasmic + 15 tRNA(Pro), cytoplasmic + 38 tRNA(Ser), cytoplasmic + 19 tRNA(Thr), cytoplasmic + 19 tRNA(Asp), cytoplasmic + KLMA 40418 peptide + 11 s_1583 + 29 s_1591 in the cytoplasm. r_KLMA_40418_peptide_translation, no gene assigned.
- 657 ATP + 1314 H2O + 657 GTP + 33 Val-tRNA(Val) + 17 Ile-tRNA(Ile) + 35 Leu-tRNA(Leu) + 4 Trp-tRNA(Trp) + 11 Met-tRNA(Met) + 4 Cys-tRNA(Cys) + 4 His-tRNA(His) + 7 Tyr-tRNA(Tyr) + 30 Ala-tRNA(Ala) + 19 Asn-tRNA(Asn) + 9 Gln-tRNA(Gln) + 19 Gly-tRNA(Gly) + 17 Lys-tRNA(Lys) + 11 Phe-tRNA(Phe) + 18 Pro-tRNA(Pro) + 29 Ser-tRNA(Ser) + 24 Thr-tRNA(Thr) + 9 Asp-tRNA(Asp) + 16 s_0428 + 12 s_0748 => 1314 H+ + 657 ADP + 1314 phosphate + 657 GDP + 33 tRNA(Val), cytoplasmic + 17 tRNA(Ile), cytoplasmic + 35 tRNA(Leu), cytoplasmic + 4 tRNA(Trp), cytoplasmic + 11 tRNA(Met), cytoplasmic + 4 tRNA(Cys), cytoplasmic + 4 tRNA(His), cytoplasmic + 7 tRNA(Tyr), cytoplasmic + 30 tRNA(Ala), cytoplasmic + 19 tRNA(Asn), cytoplasmic + 9 tRNA(Gln), cytoplasmic + 19 tRNA(Gly), cytoplasmic + 17 tRNA(Lys), cytoplasmic + 11 tRNA(Phe), cytoplasmic + 18 tRNA(Pro), cytoplasmic + 29 tRNA(Ser), cytoplasmic + 24 tRNA(Thr), cytoplasmic + 9 tRNA(Asp), cytoplasmic + KLMA 40419 peptide + 16 s_1583 + 12 s_1591 in the cytoplasm. r_KLMA_40419_peptide_translation, no gene assigned.
- 853 ATP + 1706 H2O + 853 GTP + 20 Val-tRNA(Val) + 41 Ile-tRNA(Ile) + 29 Leu-tRNA(Leu) + 10 Trp-tRNA(Trp) + 14 Met-tRNA(Met) + 6 Cys-tRNA(Cys) + 14 His-tRNA(His) + 18 Tyr-tRNA(Tyr) + 18 Ala-tRNA(Ala) + 26 Asn-tRNA(Asn) + 16 Gln-tRNA(Gln) + 16 Gly-tRNA(Gly) + 49 Lys-tRNA(Lys) + 12 Phe-tRNA(Phe) + 15 Pro-tRNA(Pro) + 21 Ser-tRNA(Ser) + 21 Thr-tRNA(Thr) + 28 Asp-tRNA(Asp) + 20 s_0428 + 32 s_0748 => 1706 H+ + 853 ADP + 1706 phosphate + 853 GDP + 20 tRNA(Val), cytoplasmic + 41 tRNA(Ile), cytoplasmic + 29 tRNA(Leu), cytoplasmic + 10 tRNA(Trp), cytoplasmic + 14 tRNA(Met), cytoplasmic + 6 tRNA(Cys), cytoplasmic + 14 tRNA(His), cytoplasmic + 18 tRNA(Tyr), cytoplasmic + 18 tRNA(Ala), cytoplasmic + 26 tRNA(Asn), cytoplasmic + 16 tRNA(Gln), cytoplasmic + 16 tRNA(Gly), cytoplasmic + 49 tRNA(Lys), cytoplasmic + 12 tRNA(Phe), cytoplasmic + 15 tRNA(Pro), cytoplasmic + 21 tRNA(Ser), cytoplasmic + 21 tRNA(Thr), cytoplasmic + 28 tRNA(Asp), cytoplasmic + KLMA 40426 peptide + 20 s_1583 + 32 s_1591 in the cytoplasm. r_KLMA_40426_peptide_translation, no gene assigned.
- 921 ATP + 1842 H2O + 921 GTP + 23 Val-tRNA(Val) + 23 Ile-tRNA(Ile) + 49 Leu-tRNA(Leu) + 17 Trp-tRNA(Trp) + 16 Met-tRNA(Met) + 12 Cys-tRNA(Cys) + 11 His-tRNA(His) + 41 Tyr-tRNA(Tyr) + 27 Ala-tRNA(Ala) + 13 Asn-tRNA(Asn) + 14 Gln-tRNA(Gln) + 32 Gly-tRNA(Gly) + 28 Lys-tRNA(Lys) + 40 Phe-tRNA(Phe) + 25 Pro-tRNA(Pro) + 21 Ser-tRNA(Ser) + 24 Thr-tRNA(Thr) + 15 Asp-tRNA(Asp) + 11 s_0428 + 18 s_0748 => 1842 H+ + 921 ADP + 1842 phosphate + 921 GDP + 23 tRNA(Val), cytoplasmic + 23 tRNA(Ile), cytoplasmic + 49 tRNA(Leu), cytoplasmic + 17 tRNA(Trp), cytoplasmic + 16 tRNA(Met), cytoplasmic + 12 tRNA(Cys), cytoplasmic + 11 tRNA(His), cytoplasmic + 41 tRNA(Tyr), cytoplasmic + 27 tRNA(Ala), cytoplasmic + 13 tRNA(Asn), cytoplasmic + 14 tRNA(Gln), cytoplasmic + 32 tRNA(Gly), cytoplasmic + 28 tRNA(Lys), cytoplasmic + 40 tRNA(Phe), cytoplasmic + 25 tRNA(Pro), cytoplasmic + 21 tRNA(Ser), cytoplasmic + 24 tRNA(Thr), cytoplasmic + 15 tRNA(Asp), cytoplasmic + KLMA 40436 peptide + 11 s_1583 + 18 s_1591 in the cytoplasm. r_KLMA_40436_peptide_translation, no gene assigned.
- 2149 ATP + 4298 H2O + 2149 GTP + 98 Val-tRNA(Val) + 66 Ile-tRNA(Ile) + 107 Leu-tRNA(Leu) + 8 Trp-tRNA(Trp) + 28 Met-tRNA(Met) + 14 Cys-tRNA(Cys) + 26 His-tRNA(His) + 39 Tyr-tRNA(Tyr) + 94 Ala-tRNA(Ala) + 42 Asn-tRNA(Asn) + 27 Gln-tRNA(Gln) + 70 Gly-tRNA(Gly) + 72 Lys-tRNA(Lys) + 44 Phe-tRNA(Phe) + 42 Pro-tRNA(Pro) + 98 Ser-tRNA(Ser) + 60 Thr-tRNA(Thr) + 42 Asp-tRNA(Asp) + 37 s_0428 + 60 s_0748 => 4298 H+ + 2149 ADP + 4298 phosphate + 2149 GDP + 98 tRNA(Val), cytoplasmic + 66 tRNA(Ile), cytoplasmic + 107 tRNA(Leu), cytoplasmic + 8 tRNA(Trp), cytoplasmic + 28 tRNA(Met), cytoplasmic + 14 tRNA(Cys), cytoplasmic + 26 tRNA(His), cytoplasmic + 39 tRNA(Tyr), cytoplasmic + 94 tRNA(Ala), cytoplasmic + 42 tRNA(Asn), cytoplasmic + 27 tRNA(Gln), cytoplasmic + 70 tRNA(Gly), cytoplasmic + 72 tRNA(Lys), cytoplasmic + 44 tRNA(Phe), cytoplasmic + 42 tRNA(Pro), cytoplasmic + 98 tRNA(Ser), cytoplasmic + 60 tRNA(Thr), cytoplasmic + 42 tRNA(Asp), cytoplasmic + KLMA 40445 peptide + 37 s_1583 + 60 s_1591 in the cytoplasm. r_KLMA_40445_peptide_translation, no gene assigned.
- 421 ATP + 842 H2O + 421 GTP + 14 Val-tRNA(Val) + 13 Ile-tRNA(Ile) + 34 Leu-tRNA(Leu) + 2 Trp-tRNA(Trp) + 8 Met-tRNA(Met) + 2 Cys-tRNA(Cys) + 3 His-tRNA(His) + 8 Tyr-tRNA(Tyr) + 8 Ala-tRNA(Ala) + 4 Asn-tRNA(Asn) + 9 Gln-tRNA(Gln) + 8 Gly-tRNA(Gly) + 18 Lys-tRNA(Lys) + 10 Phe-tRNA(Phe) + 8 Pro-tRNA(Pro) + 14 Ser-tRNA(Ser) + 16 Thr-tRNA(Thr) + 9 Asp-tRNA(Asp) + 7 s_0428 + 15 s_0748 => 842 H+ + 421 ADP + 842 phosphate + 421 GDP + 14 tRNA(Val), cytoplasmic + 13 tRNA(Ile), cytoplasmic + 34 tRNA(Leu), cytoplasmic + 2 tRNA(Trp), cytoplasmic + 8 tRNA(Met), cytoplasmic + 2 tRNA(Cys), cytoplasmic + 3 tRNA(His), cytoplasmic + 8 tRNA(Tyr), cytoplasmic + 8 tRNA(Ala), cytoplasmic + 4 tRNA(Asn), cytoplasmic + 9 tRNA(Gln), cytoplasmic + 8 tRNA(Gly), cytoplasmic + 18 tRNA(Lys), cytoplasmic + 10 tRNA(Phe), cytoplasmic + 8 tRNA(Pro), cytoplasmic + 14 tRNA(Ser), cytoplasmic + 16 tRNA(Thr), cytoplasmic + 9 tRNA(Asp), cytoplasmic + KLMA 40459 peptide + 7 s_1583 + 15 s_1591 in the cytoplasm. r_KLMA_40459_peptide_translation, no gene assigned.
- 187 ATP + 374 H2O + 187 GTP + 3 Val-tRNA(Val) + 10 Ile-tRNA(Ile) + 7 Leu-tRNA(Leu) + 3 Trp-tRNA(Trp) + 5 Met-tRNA(Met) + Cys-tRNA(Cys) + 2 His-tRNA(His) + 6 Tyr-tRNA(Tyr) + 10 Ala-tRNA(Ala) + 3 Asn-tRNA(Asn) + 2 Gln-tRNA(Gln) + 8 Gly-tRNA(Gly) + 5 Lys-tRNA(Lys) + 4 Phe-tRNA(Phe) + 2 Pro-tRNA(Pro) + 5 Ser-tRNA(Ser) + 7 Thr-tRNA(Thr) + 2 Asp-tRNA(Asp) + 5 s_0428 + 3 s_0748 => 374 H+ + 187 ADP + 374 phosphate + 187 GDP + 3 tRNA(Val), cytoplasmic + 10 tRNA(Ile), cytoplasmic + 7 tRNA(Leu), cytoplasmic + 3 tRNA(Trp), cytoplasmic + 5 tRNA(Met), cytoplasmic + tRNA(Cys), cytoplasmic + 2 tRNA(His), cytoplasmic + 6 tRNA(Tyr), cytoplasmic + 10 tRNA(Ala), cytoplasmic + 3 tRNA(Asn), cytoplasmic + 2 tRNA(Gln), cytoplasmic + 8 tRNA(Gly), cytoplasmic + 5 tRNA(Lys), cytoplasmic + 4 tRNA(Phe), cytoplasmic + 2 tRNA(Pro), cytoplasmic + 5 tRNA(Ser), cytoplasmic + 7 tRNA(Thr), cytoplasmic + 2 tRNA(Asp), cytoplasmic + KLMA 40467 peptide + 5 s_1583 + 3 s_1591 in the cytoplasm. r_KLMA_40467_peptide_translation, no gene assigned.
- 147 ATP + 294 H2O + 147 GTP + 7 Val-tRNA(Val) + 4 Ile-tRNA(Ile) + 3 Leu-tRNA(Leu) + 2 Met-tRNA(Met) + Cys-tRNA(Cys) + 3 His-tRNA(His) + 3 Tyr-tRNA(Tyr) + 7 Ala-tRNA(Ala) + 3 Asn-tRNA(Asn) + 4 Gln-tRNA(Gln) + 4 Gly-tRNA(Gly) + 5 Lys-tRNA(Lys) + 11 Phe-tRNA(Phe) + 3 Pro-tRNA(Pro) + 5 Ser-tRNA(Ser) + 3 Thr-tRNA(Thr) + 4 s_0428 + s_0748 => 294 H+ + 147 ADP + 294 phosphate + 147 GDP + 7 tRNA(Val), cytoplasmic + 4 tRNA(Ile), cytoplasmic + 3 tRNA(Leu), cytoplasmic + 2 tRNA(Met), cytoplasmic + tRNA(Cys), cytoplasmic + 3 tRNA(His), cytoplasmic + 3 tRNA(Tyr), cytoplasmic + 7 tRNA(Ala), cytoplasmic + 3 tRNA(Asn), cytoplasmic + 4 tRNA(Gln), cytoplasmic + 4 tRNA(Gly), cytoplasmic + 5 tRNA(Lys), cytoplasmic + 11 tRNA(Phe), cytoplasmic + 3 tRNA(Pro), cytoplasmic + 5 tRNA(Ser), cytoplasmic + 3 tRNA(Thr), cytoplasmic + KLMA 40468 peptide + 4 s_1583 + s_1591 in the cytoplasm. r_KLMA_40468_peptide_translation, no gene assigned.
- 861 ATP + 1722 H2O + 861 GTP + 31 Val-tRNA(Val) + 30 Ile-tRNA(Ile) + 35 Leu-tRNA(Leu) + 5 Trp-tRNA(Trp) + 10 Met-tRNA(Met) + 2 Cys-tRNA(Cys) + 7 His-tRNA(His) + 18 Tyr-tRNA(Tyr) + 28 Ala-tRNA(Ala) + 16 Asn-tRNA(Asn) + 14 Gln-tRNA(Gln) + 31 Gly-tRNA(Gly) + 40 Lys-tRNA(Lys) + 16 Phe-tRNA(Phe) + 15 Pro-tRNA(Pro) + 26 Ser-tRNA(Ser) + 31 Thr-tRNA(Thr) + 33 Asp-tRNA(Asp) + 19 s_0428 + 23 s_0748 => 1722 H+ + 861 ADP + 1722 phosphate + 861 GDP + 31 tRNA(Val), cytoplasmic + 30 tRNA(Ile), cytoplasmic + 35 tRNA(Leu), cytoplasmic + 5 tRNA(Trp), cytoplasmic + 10 tRNA(Met), cytoplasmic + 2 tRNA(Cys), cytoplasmic + 7 tRNA(His), cytoplasmic + 18 tRNA(Tyr), cytoplasmic + 28 tRNA(Ala), cytoplasmic + 16 tRNA(Asn), cytoplasmic + 14 tRNA(Gln), cytoplasmic + 31 tRNA(Gly), cytoplasmic + 40 tRNA(Lys), cytoplasmic + 16 tRNA(Phe), cytoplasmic + 15 tRNA(Pro), cytoplasmic + 26 tRNA(Ser), cytoplasmic + 31 tRNA(Thr), cytoplasmic + 33 tRNA(Asp), cytoplasmic + KLMA 40470 peptide + 19 s_1583 + 23 s_1591 in the cytoplasm. r_KLMA_40470_peptide_translation, no gene assigned.
- 533 ATP + 1066 H2O + 533 GTP + 17 Val-tRNA(Val) + 17 Ile-tRNA(Ile) + 36 Leu-tRNA(Leu) + 2 Trp-tRNA(Trp) + 5 Met-tRNA(Met) + Cys-tRNA(Cys) + 6 His-tRNA(His) + 12 Tyr-tRNA(Tyr) + 15 Ala-tRNA(Ala) + 10 Asn-tRNA(Asn) + 11 Gln-tRNA(Gln) + 19 Gly-tRNA(Gly) + 20 Lys-tRNA(Lys) + 15 Phe-tRNA(Phe) + 15 Pro-tRNA(Pro) + 17 Ser-tRNA(Ser) + 9 Thr-tRNA(Thr) + 14 Asp-tRNA(Asp) + 11 s_0428 + 14 s_0748 => 1066 H+ + 533 ADP + 1066 phosphate + 533 GDP + 17 tRNA(Val), cytoplasmic + 17 tRNA(Ile), cytoplasmic + 36 tRNA(Leu), cytoplasmic + 2 tRNA(Trp), cytoplasmic + 5 tRNA(Met), cytoplasmic + tRNA(Cys), cytoplasmic + 6 tRNA(His), cytoplasmic + 12 tRNA(Tyr), cytoplasmic + 15 tRNA(Ala), cytoplasmic + 10 tRNA(Asn), cytoplasmic + 11 tRNA(Gln), cytoplasmic + 19 tRNA(Gly), cytoplasmic + 20 tRNA(Lys), cytoplasmic + 15 tRNA(Phe), cytoplasmic + 15 tRNA(Pro), cytoplasmic + 17 tRNA(Ser), cytoplasmic + 9 tRNA(Thr), cytoplasmic + 14 tRNA(Asp), cytoplasmic + KLMA 40471 peptide + 11 s_1583 + 14 s_1591 in the cytoplasm. r_KLMA_40471_peptide_translation, no gene assigned.
- 3047 ATP + 6094 H2O + 3047 GTP + 90 Val-tRNA(Val) + 88 Ile-tRNA(Ile) + 146 Leu-tRNA(Leu) + 27 Trp-tRNA(Trp) + 25 Met-tRNA(Met) + 21 Cys-tRNA(Cys) + 36 His-tRNA(His) + 82 Tyr-tRNA(Tyr) + 90 Ala-tRNA(Ala) + 76 Asn-tRNA(Asn) + 42 Gln-tRNA(Gln) + 92 Gly-tRNA(Gly) + 89 Lys-tRNA(Lys) + 72 Phe-tRNA(Phe) + 77 Pro-tRNA(Pro) + 112 Ser-tRNA(Ser) + 70 Thr-tRNA(Thr) + 114 Asp-tRNA(Asp) + 81 s_0428 + 93 s_0748 => 6094 H+ + 3047 ADP + 6094 phosphate + 3047 GDP + 90 tRNA(Val), cytoplasmic + 88 tRNA(Ile), cytoplasmic + 146 tRNA(Leu), cytoplasmic + 27 tRNA(Trp), cytoplasmic + 25 tRNA(Met), cytoplasmic + 21 tRNA(Cys), cytoplasmic + 36 tRNA(His), cytoplasmic + 82 tRNA(Tyr), cytoplasmic + 90 tRNA(Ala), cytoplasmic + 76 tRNA(Asn), cytoplasmic + 42 tRNA(Gln), cytoplasmic + 92 tRNA(Gly), cytoplasmic + 89 tRNA(Lys), cytoplasmic + 72 tRNA(Phe), cytoplasmic + 77 tRNA(Pro), cytoplasmic + 112 tRNA(Ser), cytoplasmic + 70 tRNA(Thr), cytoplasmic + 114 tRNA(Asp), cytoplasmic + KLMA 40472 peptide + 81 s_1583 + 93 s_1591 in the cytoplasm. r_KLMA_40472_peptide_translation, no gene assigned.
- 1539 ATP + 3078 H2O + 1539 GTP + 60 Val-tRNA(Val) + 42 Ile-tRNA(Ile) + 74 Leu-tRNA(Leu) + 19 Trp-tRNA(Trp) + 17 Met-tRNA(Met) + 4 Cys-tRNA(Cys) + 21 His-tRNA(His) + 45 Tyr-tRNA(Tyr) + 60 Ala-tRNA(Ala) + 31 Asn-tRNA(Asn) + 24 Gln-tRNA(Gln) + 36 Gly-tRNA(Gly) + 42 Lys-tRNA(Lys) + 53 Phe-tRNA(Phe) + 37 Pro-tRNA(Pro) + 43 Ser-tRNA(Ser) + 46 Thr-tRNA(Thr) + 39 Asp-tRNA(Asp) + 34 s_0428 + 42 s_0748 => 3078 H+ + 1539 ADP + 3078 phosphate + 1539 GDP + 60 tRNA(Val), cytoplasmic + 42 tRNA(Ile), cytoplasmic + 74 tRNA(Leu), cytoplasmic + 19 tRNA(Trp), cytoplasmic + 17 tRNA(Met), cytoplasmic + 4 tRNA(Cys), cytoplasmic + 21 tRNA(His), cytoplasmic + 45 tRNA(Tyr), cytoplasmic + 60 tRNA(Ala), cytoplasmic + 31 tRNA(Asn), cytoplasmic + 24 tRNA(Gln), cytoplasmic + 36 tRNA(Gly), cytoplasmic + 42 tRNA(Lys), cytoplasmic + 53 tRNA(Phe), cytoplasmic + 37 tRNA(Pro), cytoplasmic + 43 tRNA(Ser), cytoplasmic + 46 tRNA(Thr), cytoplasmic + 39 tRNA(Asp), cytoplasmic + KLMA 40486 peptide + 34 s_1583 + 42 s_1591 in the cytoplasm. r_KLMA_40486_peptide_translation, no gene assigned.
- 687 ATP + 1374 H2O + 687 GTP + 30 Val-tRNA(Val) + 26 Ile-tRNA(Ile) + 28 Leu-tRNA(Leu) + 3 Trp-tRNA(Trp) + 9 Met-tRNA(Met) + 6 Cys-tRNA(Cys) + 10 His-tRNA(His) + 17 Tyr-tRNA(Tyr) + 14 Ala-tRNA(Ala) + 16 Asn-tRNA(Asn) + 6 Gln-tRNA(Gln) + 22 Gly-tRNA(Gly) + 20 Lys-tRNA(Lys) + 16 Phe-tRNA(Phe) + 16 Pro-tRNA(Pro) + 21 Ser-tRNA(Ser) + 16 Thr-tRNA(Thr) + 16 Asp-tRNA(Asp) + 18 s_0428 + 33 s_0748 => 1374 H+ + 687 ADP + 1374 phosphate + 687 GDP + 30 tRNA(Val), cytoplasmic + 26 tRNA(Ile), cytoplasmic + 28 tRNA(Leu), cytoplasmic + 3 tRNA(Trp), cytoplasmic + 9 tRNA(Met), cytoplasmic + 6 tRNA(Cys), cytoplasmic + 10 tRNA(His), cytoplasmic + 17 tRNA(Tyr), cytoplasmic + 14 tRNA(Ala), cytoplasmic + 16 tRNA(Asn), cytoplasmic + 6 tRNA(Gln), cytoplasmic + 22 tRNA(Gly), cytoplasmic + 20 tRNA(Lys), cytoplasmic + 16 tRNA(Phe), cytoplasmic + 16 tRNA(Pro), cytoplasmic + 21 tRNA(Ser), cytoplasmic + 16 tRNA(Thr), cytoplasmic + 16 tRNA(Asp), cytoplasmic + KLMA 40487 peptide + 18 s_1583 + 33 s_1591 in the cytoplasm. r_KLMA_40487_peptide_translation, no gene assigned.
- 791 ATP + 1582 H2O + 791 GTP + 24 Val-tRNA(Val) + 33 Ile-tRNA(Ile) + 42 Leu-tRNA(Leu) + 3 Trp-tRNA(Trp) + 9 Met-tRNA(Met) + 5 Cys-tRNA(Cys) + 9 His-tRNA(His) + 15 Tyr-tRNA(Tyr) + 17 Ala-tRNA(Ala) + 26 Asn-tRNA(Asn) + 19 Gln-tRNA(Gln) + 15 Gly-tRNA(Gly) + 30 Lys-tRNA(Lys) + 17 Phe-tRNA(Phe) + 11 Pro-tRNA(Pro) + 38 Ser-tRNA(Ser) + 17 Thr-tRNA(Thr) + 27 Asp-tRNA(Asp) + 16 s_0428 + 22 s_0748 => 1582 H+ + 791 ADP + 1582 phosphate + 791 GDP + 24 tRNA(Val), cytoplasmic + 33 tRNA(Ile), cytoplasmic + 42 tRNA(Leu), cytoplasmic + 3 tRNA(Trp), cytoplasmic + 9 tRNA(Met), cytoplasmic + 5 tRNA(Cys), cytoplasmic + 9 tRNA(His), cytoplasmic + 15 tRNA(Tyr), cytoplasmic + 17 tRNA(Ala), cytoplasmic + 26 tRNA(Asn), cytoplasmic + 19 tRNA(Gln), cytoplasmic + 15 tRNA(Gly), cytoplasmic + 30 tRNA(Lys), cytoplasmic + 17 tRNA(Phe), cytoplasmic + 11 tRNA(Pro), cytoplasmic + 38 tRNA(Ser), cytoplasmic + 17 tRNA(Thr), cytoplasmic + 27 tRNA(Asp), cytoplasmic + KLMA 40488 peptide + 16 s_1583 + 22 s_1591 in the cytoplasm. r_KLMA_40488_peptide_translation, no gene assigned.